Organism: Homo sapiens

Pathways:
Cardiolipin Biosynthesis CL(i-12:0/a-15:0/i-12:0/i-15:0) (SMP49884); Cardiolipin Biosynthesis CL(i-12:0/a-15:0/i-12:0/i-16:0) (SMP49885); Cardiolipin Biosynthesis CL(i-12:0/a-15:0/i-12:0/i-17:0) (SMP49886); Cardiolipin Biosynthesis CL(i-12:0/a-15:0/i-12:0/i-18:0) (SMP49887); Cardiolipin Biosynthesis CL(i-12:0/a-15:0/i-12:0/i-19:0) (SMP49888); Cardiolipin Biosynthesis CL(i-12:0/a-15:0/i-12:0/i-20:0) (SMP49889); Cardiolipin Biosynthesis CL(i-12:0/a-15:0/i-12:0/i-21:0) (SMP49890); Cardiolipin Biosynthesis CL(i-12:0/a-15:0/i-12:0/i-22:0) (SMP49891); Cardiolipin Biosynthesis CL(i-12:0/a-15:0/i-12:0/i-24:0) (SMP49892); Cardiolipin Biosynthesis CL(i-12:0/a-15:0/i-13:0/18:2(9Z,11Z)) (SMP49893); Cardiolipin Biosynthesis CL(i-12:0/a-15:0/i-13:0/a-13:0) (SMP49894); Cardiolipin Biosynthesis CL(i-12:0/a-15:0/i-13:0/a-15:0) (SMP49895); Cardiolipin Biosynthesis CL(i-12:0/a-15:0/i-13:0/a-17:0) (SMP49896); Cardiolipin Biosynthesis CL(i-12:0/a-15:0/i-13:0/a-21:0) (SMP49897); Cardiolipin Biosynthesis CL(i-12:0/a-15:0/i-13:0/a-25:0) (SMP49898); Cardiolipin Biosynthesis CL(i-12:0/a-15:0/i-13:0/i-12:0) (SMP49899); Cardiolipin Biosynthesis CL(i-12:0/a-15:0/i-13:0/i-13:0) (SMP49900); Cardiolipin Biosynthesis CL(i-12:0/a-15:0/i-13:0/i-14:0) (SMP49901); Cardiolipin Biosynthesis CL(i-12:0/a-15:0/i-13:0/i-15:0) (SMP49902); Cardiolipin Biosynthesis CL(i-12:0/a-15:0/i-13:0/i-16:0) (SMP49903); Cardiolipin Biosynthesis CL(i-12:0/a-15:0/i-13:0/i-17:0) (SMP49904); Cardiolipin Biosynthesis CL(i-12:0/a-15:0/i-13:0/i-18:0) (SMP49905); Cardiolipin Biosynthesis CL(i-12:0/a-15:0/i-13:0/i-19:0) (SMP49906); Cardiolipin Biosynthesis CL(i-12:0/a-15:0/i-13:0/i-20:0) (SMP49907); Cardiolipin Biosynthesis CL(i-12:0/a-15:0/i-13:0/i-21:0) (SMP49908); Cardiolipin Biosynthesis CL(i-12:0/a-15:0/i-13:0/i-22:0) (SMP49909); Cardiolipin Biosynthesis CL(i-12:0/a-15:0/i-13:0/i-24:0) (SMP49910); Cardiolipin Biosynthesis CL(i-12:0/a-15:0/i-14:0/18:2(9Z,11Z)) (SMP49911); Cardiolipin Biosynthesis CL(i-12:0/a-15:0/i-14:0/a-13:0) (SMP49912); Cardiolipin Biosynthesis CL(i-12:0/a-15:0/i-14:0/a-15:0) (SMP49913); Cardiolipin Biosynthesis CL(i-12:0/a-15:0/i-14:0/a-17:0) (SMP49914); Cardiolipin Biosynthesis CL(i-12:0/a-15:0/i-14:0/a-21:0) (SMP49915); Cardiolipin Biosynthesis CL(i-12:0/a-15:0/i-14:0/a-25:0) (SMP49916); Cardiolipin Biosynthesis CL(i-12:0/a-15:0/i-14:0/i-12:0) (SMP49917); Cardiolipin Biosynthesis CL(i-12:0/a-15:0/i-14:0/i-13:0) (SMP49918); Cardiolipin Biosynthesis CL(i-12:0/a-15:0/i-14:0/i-14:0) (SMP49919); Cardiolipin Biosynthesis CL(i-12:0/a-15:0/i-14:0/i-15:0) (SMP49920); Cardiolipin Biosynthesis CL(i-12:0/a-15:0/i-14:0/i-16:0) (SMP49921); Cardiolipin Biosynthesis CL(i-12:0/a-15:0/i-14:0/i-17:0) (SMP49922); Cardiolipin Biosynthesis CL(i-12:0/a-15:0/i-14:0/i-18:0) (SMP49923); Cardiolipin Biosynthesis CL(i-12:0/a-15:0/i-14:0/i-19:0) (SMP49924); Cardiolipin Biosynthesis CL(i-12:0/a-15:0/i-14:0/i-20:0) (SMP49925); Cardiolipin Biosynthesis CL(i-12:0/a-15:0/i-14:0/i-21:0) (SMP49926); Cardiolipin Biosynthesis CL(i-12:0/a-15:0/i-14:0/i-22:0) (SMP49927); Cardiolipin Biosynthesis CL(i-12:0/a-15:0/i-14:0/i-24:0) (SMP49928); Cardiolipin Biosynthesis CL(i-12:0/a-15:0/i-15:0/18:2(9Z,11Z)) (SMP49929); Cardiolipin Biosynthesis CL(i-12:0/a-15:0/i-15:0/a-13:0) (SMP49930); Cardiolipin Biosynthesis CL(i-12:0/a-15:0/i-15:0/a-15:0) (SMP49931); Cardiolipin Biosynthesis CL(i-12:0/a-15:0/i-15:0/a-17:0) (SMP49932); Cardiolipin Biosynthesis CL(i-12:0/a-15:0/i-15:0/a-21:0) (SMP49933); Cardiolipin Biosynthesis CL(i-12:0/a-15:0/i-15:0/a-25:0) (SMP49934); Cardiolipin Biosynthesis CL(i-12:0/a-15:0/i-15:0/i-12:0) (SMP49935); Cardiolipin Biosynthesis CL(i-12:0/a-15:0/i-15:0/i-13:0) (SMP49936); Cardiolipin Biosynthesis CL(i-12:0/a-15:0/i-15:0/i-14:0) (SMP49937); Cardiolipin Biosynthesis CL(i-12:0/a-15:0/i-15:0/i-15:0) (SMP49938); Cardiolipin Biosynthesis CL(i-12:0/a-15:0/i-15:0/i-16:0) (SMP49939); Cardiolipin Biosynthesis CL(i-12:0/a-15:0/i-15:0/i-17:0) (SMP49940); Cardiolipin Biosynthesis CL(i-12:0/a-15:0/i-15:0/i-18:0) (SMP49941); Cardiolipin Biosynthesis CL(i-12:0/a-15:0/i-15:0/i-19:0) (SMP49942); Cardiolipin Biosynthesis CL(i-12:0/a-15:0/i-15:0/i-20:0) (SMP49943); Cardiolipin Biosynthesis CL(i-12:0/a-15:0/i-15:0/i-21:0) (SMP49944); Cardiolipin Biosynthesis CL(i-12:0/a-15:0/i-15:0/i-22:0) (SMP49945); Cardiolipin Biosynthesis CL(i-12:0/a-15:0/i-15:0/i-24:0) (SMP49946); Cardiolipin Biosynthesis CL(i-12:0/a-15:0/i-16:0/18:2(9Z,11Z)) (SMP49947); Cardiolipin Biosynthesis CL(i-12:0/a-15:0/i-16:0/a-13:0) (SMP49948); Cardiolipin Biosynthesis CL(i-12:0/a-15:0/i-16:0/a-15:0) (SMP49949); Cardiolipin Biosynthesis CL(i-12:0/a-15:0/i-16:0/a-17:0) (SMP49950); Cardiolipin Biosynthesis CL(i-12:0/a-15:0/i-16:0/a-21:0) (SMP49951); Cardiolipin Biosynthesis CL(i-12:0/a-15:0/i-16:0/a-25:0) (SMP49952); Cardiolipin Biosynthesis CL(i-12:0/a-15:0/i-16:0/i-12:0) (SMP49953); Cardiolipin Biosynthesis CL(i-12:0/a-15:0/i-16:0/i-13:0) (SMP49954); Cardiolipin Biosynthesis CL(i-12:0/a-15:0/i-16:0/i-14:0) (SMP49955); Cardiolipin Biosynthesis CL(i-12:0/a-15:0/i-16:0/i-15:0) (SMP49956); Cardiolipin Biosynthesis CL(i-12:0/a-15:0/i-16:0/i-16:0) (SMP49957); Cardiolipin Biosynthesis CL(i-12:0/a-15:0/i-16:0/i-17:0) (SMP49958); Cardiolipin Biosynthesis CL(i-12:0/a-15:0/i-16:0/i-18:0) (SMP49959); Cardiolipin Biosynthesis CL(i-12:0/a-15:0/i-16:0/i-19:0) (SMP49960); Cardiolipin Biosynthesis CL(i-12:0/a-15:0/i-16:0/i-20:0) (SMP49961); Cardiolipin Biosynthesis CL(i-12:0/a-15:0/i-16:0/i-21:0) (SMP49962); Cardiolipin Biosynthesis CL(i-12:0/a-15:0/i-16:0/i-22:0) (SMP49963); Cardiolipin Biosynthesis CL(i-12:0/a-15:0/i-16:0/i-24:0) (SMP49964); Cardiolipin Biosynthesis CL(i-12:0/a-15:0/i-17:0/18:2(9Z,11Z)) (SMP49965); Cardiolipin Biosynthesis CL(i-12:0/a-15:0/i-17:0/a-13:0) (SMP49966); Cardiolipin Biosynthesis CL(i-12:0/a-15:0/i-17:0/a-15:0) (SMP49967); Cardiolipin Biosynthesis CL(i-12:0/a-15:0/i-17:0/a-17:0) (SMP49968); Cardiolipin Biosynthesis CL(i-12:0/a-15:0/i-17:0/a-21:0) (SMP49969); Cardiolipin Biosynthesis CL(i-12:0/a-15:0/i-17:0/a-25:0) (SMP49970); Cardiolipin Biosynthesis CL(i-12:0/a-15:0/i-17:0/i-12:0) (SMP49971); Cardiolipin Biosynthesis CL(i-12:0/a-15:0/i-17:0/i-13:0) (SMP49972); Cardiolipin Biosynthesis CL(i-12:0/a-15:0/i-17:0/i-14:0) (SMP49973); Cardiolipin Biosynthesis CL(i-12:0/a-15:0/i-17:0/i-15:0) (SMP49974); Cardiolipin Biosynthesis CL(i-12:0/a-15:0/i-17:0/i-16:0) (SMP49975); Cardiolipin Biosynthesis CL(i-12:0/a-15:0/i-17:0/i-17:0) (SMP49976); Cardiolipin Biosynthesis CL(i-12:0/a-15:0/i-17:0/i-18:0) (SMP49977); Cardiolipin Biosynthesis CL(i-12:0/a-15:0/i-17:0/i-19:0) (SMP49978); Cardiolipin Biosynthesis CL(i-12:0/a-15:0/i-17:0/i-20:0) (SMP49979); Cardiolipin Biosynthesis CL(i-12:0/a-15:0/i-17:0/i-21:0) (SMP49980); Cardiolipin Biosynthesis CL(i-12:0/a-15:0/i-17:0/i-22:0) (SMP49981); Cardiolipin Biosynthesis CL(i-12:0/a-15:0/i-17:0/i-24:0) (SMP49982); Cardiolipin Biosynthesis CL(i-12:0/a-15:0/i-18:0/18:2(9Z,11Z)) (SMP49983); Cardiolipin Biosynthesis CL(i-12:0/a-15:0/i-18:0/a-13:0) (SMP49984); Cardiolipin Biosynthesis CL(i-12:0/a-15:0/i-18:0/a-15:0) (SMP49985); Cardiolipin Biosynthesis CL(i-12:0/a-15:0/i-18:0/a-17:0) (SMP49986); Cardiolipin Biosynthesis CL(i-12:0/a-15:0/i-18:0/a-21:0) (SMP49987); Cardiolipin Biosynthesis CL(i-12:0/a-15:0/i-18:0/a-25:0) (SMP49988); Cardiolipin Biosynthesis CL(i-12:0/a-15:0/i-18:0/i-12:0) (SMP49989); Cardiolipin Biosynthesis CL(i-12:0/a-15:0/i-18:0/i-13:0) (SMP49990); Cardiolipin Biosynthesis CL(i-12:0/a-15:0/i-18:0/i-14:0) (SMP49991); Cardiolipin Biosynthesis CL(i-12:0/a-15:0/i-18:0/i-15:0) (SMP49992); Cardiolipin Biosynthesis CL(i-12:0/a-15:0/i-18:0/i-16:0) (SMP49993); Cardiolipin Biosynthesis CL(i-12:0/a-15:0/i-18:0/i-17:0) (SMP49994); Cardiolipin Biosynthesis CL(i-12:0/a-15:0/i-18:0/i-18:0) (SMP49995); Cardiolipin Biosynthesis CL(i-12:0/a-15:0/i-18:0/i-19:0) (SMP49996); Cardiolipin Biosynthesis CL(i-12:0/a-15:0/i-18:0/i-20:0) (SMP49997); Cardiolipin Biosynthesis CL(i-12:0/a-15:0/i-18:0/i-21:0) (SMP49998); Cardiolipin Biosynthesis CL(i-12:0/a-15:0/i-18:0/i-22:0) (SMP49999); Cardiolipin Biosynthesis CL(i-12:0/a-15:0/i-18:0/i-24:0) (SMP50000); Cardiolipin Biosynthesis CL(i-12:0/a-15:0/i-19:0/18:2(9Z,11Z)) (SMP50001); Cardiolipin Biosynthesis CL(i-12:0/a-15:0/i-19:0/a-13:0) (SMP50002); Cardiolipin Biosynthesis CL(i-12:0/a-15:0/i-19:0/a-15:0) (SMP50004); Cardiolipin Biosynthesis CL(i-12:0/a-15:0/i-19:0/a-17:0) (SMP50005); Cardiolipin Biosynthesis CL(i-12:0/a-15:0/i-19:0/a-21:0) (SMP50006); Cardiolipin Biosynthesis CL(i-12:0/a-15:0/i-19:0/a-25:0) (SMP50007); Cardiolipin Biosynthesis CL(i-12:0/a-15:0/i-19:0/i-12:0) (SMP50008); Cardiolipin Biosynthesis CL(i-12:0/a-15:0/i-19:0/i-13:0) (SMP50009); Cardiolipin Biosynthesis CL(i-12:0/a-15:0/i-19:0/i-14:0) (SMP50010); Cardiolipin Biosynthesis CL(i-12:0/a-15:0/i-19:0/i-15:0) (SMP50011); Cardiolipin Biosynthesis CL(i-12:0/a-15:0/i-19:0/i-16:0) (SMP50012); Cardiolipin Biosynthesis CL(i-12:0/a-15:0/i-19:0/i-17:0) (SMP50013); Cardiolipin Biosynthesis CL(i-12:0/a-15:0/i-19:0/i-18:0) (SMP50014); Cardiolipin Biosynthesis CL(i-12:0/a-15:0/i-19:0/i-19:0) (SMP50015); Cardiolipin Biosynthesis CL(i-12:0/a-15:0/i-19:0/i-20:0) (SMP50016); Cardiolipin Biosynthesis CL(i-12:0/a-15:0/i-19:0/i-21:0) (SMP50017); Cardiolipin Biosynthesis CL(i-12:0/a-15:0/i-19:0/i-22:0) (SMP50018); Cardiolipin Biosynthesis CL(i-12:0/a-15:0/i-19:0/i-24:0) (SMP50019); Cardiolipin Biosynthesis CL(i-12:0/a-15:0/i-20:0/18:2(9Z,11Z)) (SMP50020); Cardiolipin Biosynthesis CL(i-12:0/a-15:0/i-20:0/a-13:0) (SMP50021); Cardiolipin Biosynthesis CL(i-12:0/a-15:0/i-20:0/a-15:0) (SMP50022); Cardiolipin Biosynthesis CL(i-12:0/a-15:0/i-20:0/a-17:0) (SMP50023); Cardiolipin Biosynthesis CL(i-12:0/a-15:0/i-20:0/a-21:0) (SMP50024); Cardiolipin Biosynthesis CL(i-12:0/a-15:0/i-20:0/a-25:0) (SMP50025); Cardiolipin Biosynthesis CL(i-12:0/a-15:0/i-20:0/i-12:0) (SMP50026); Cardiolipin Biosynthesis CL(i-12:0/a-15:0/i-20:0/i-13:0) (SMP50027); Cardiolipin Biosynthesis CL(i-12:0/a-15:0/i-20:0/i-14:0) (SMP50028); Cardiolipin Biosynthesis CL(i-12:0/a-15:0/i-20:0/i-15:0) (SMP50029); Cardiolipin Biosynthesis CL(i-12:0/a-15:0/i-20:0/i-16:0) (SMP50030); Cardiolipin Biosynthesis CL(i-12:0/a-15:0/i-20:0/i-17:0) (SMP50031); Cardiolipin Biosynthesis CL(i-12:0/a-15:0/i-20:0/i-18:0) (SMP50032); Cardiolipin Biosynthesis CL(i-12:0/a-15:0/i-20:0/i-19:0) (SMP50033); Cardiolipin Biosynthesis CL(i-12:0/a-15:0/i-20:0/i-20:0) (SMP50034); Cardiolipin Biosynthesis CL(i-12:0/a-15:0/i-20:0/i-21:0) (SMP50035); Cardiolipin Biosynthesis CL(i-12:0/a-15:0/i-20:0/i-22:0) (SMP50036); Cardiolipin Biosynthesis CL(i-12:0/a-15:0/i-20:0/i-24:0) (SMP50037); Cardiolipin Biosynthesis CL(i-12:0/a-15:0/i-21:0/18:2(9Z,11Z)) (SMP50038); Cardiolipin Biosynthesis CL(i-12:0/a-15:0/i-21:0/a-13:0) (SMP50039); Cardiolipin Biosynthesis CL(i-12:0/a-15:0/i-21:0/a-15:0) (SMP50040); Cardiolipin Biosynthesis CL(i-12:0/a-15:0/i-21:0/a-17:0) (SMP50041); Cardiolipin Biosynthesis CL(i-12:0/a-15:0/i-21:0/a-21:0) (SMP50042); Cardiolipin Biosynthesis CL(i-12:0/a-15:0/i-21:0/a-25:0) (SMP50043); Cardiolipin Biosynthesis CL(i-12:0/a-15:0/i-21:0/i-12:0) (SMP50044); Cardiolipin Biosynthesis CL(i-12:0/a-15:0/i-21:0/i-13:0) (SMP50045); Cardiolipin Biosynthesis CL(i-12:0/a-15:0/i-21:0/i-14:0) (SMP50046); Cardiolipin Biosynthesis CL(i-12:0/a-15:0/i-21:0/i-15:0) (SMP50047); Cardiolipin Biosynthesis CL(i-12:0/a-15:0/i-21:0/i-16:0) (SMP50048); Cardiolipin Biosynthesis CL(i-12:0/a-15:0/i-21:0/i-17:0) (SMP50049); Cardiolipin Biosynthesis CL(i-12:0/a-15:0/i-21:0/i-18:0) (SMP50050); Cardiolipin Biosynthesis CL(i-12:0/a-15:0/i-21:0/i-19:0) (SMP50051); Cardiolipin Biosynthesis CL(i-12:0/a-15:0/i-21:0/i-20:0) (SMP50052); Cardiolipin Biosynthesis CL(i-12:0/a-15:0/i-21:0/i-21:0) (SMP50053); Cardiolipin Biosynthesis CL(i-12:0/a-15:0/i-21:0/i-22:0) (SMP50054); Cardiolipin Biosynthesis CL(i-12:0/a-15:0/i-21:0/i-24:0) (SMP50055); Cardiolipin Biosynthesis CL(i-12:0/a-15:0/i-22:0/18:2(9Z,11Z)) (SMP50056); Cardiolipin Biosynthesis CL(i-12:0/a-15:0/i-22:0/a-13:0) (SMP50057); Cardiolipin Biosynthesis CL(i-12:0/a-15:0/i-22:0/a-15:0) (SMP50058); Cardiolipin Biosynthesis CL(i-12:0/a-15:0/i-22:0/a-17:0) (SMP50059); Cardiolipin Biosynthesis CL(i-12:0/a-15:0/i-22:0/a-21:0) (SMP50060); Cardiolipin Biosynthesis CL(i-12:0/a-15:0/i-22:0/a-25:0) (SMP50061); Cardiolipin Biosynthesis CL(i-12:0/a-15:0/i-22:0/i-12:0) (SMP50062); Cardiolipin Biosynthesis CL(i-12:0/a-15:0/i-22:0/i-13:0) (SMP50063); Cardiolipin Biosynthesis CL(i-12:0/a-15:0/i-22:0/i-14:0) (SMP50064); Cardiolipin Biosynthesis CL(i-12:0/a-15:0/i-22:0/i-15:0) (SMP50065); Cardiolipin Biosynthesis CL(i-12:0/a-15:0/i-22:0/i-16:0) (SMP50066); Cardiolipin Biosynthesis CL(i-12:0/a-15:0/i-22:0/i-17:0) (SMP50067); Cardiolipin Biosynthesis CL(i-12:0/a-15:0/i-22:0/i-18:0) (SMP50068); Cardiolipin Biosynthesis CL(i-12:0/a-15:0/i-22:0/i-19:0) (SMP50069); Cardiolipin Biosynthesis CL(i-12:0/a-15:0/i-22:0/i-20:0) (SMP50070); Cardiolipin Biosynthesis CL(i-12:0/a-15:0/i-22:0/i-21:0) (SMP50071); Cardiolipin Biosynthesis CL(i-12:0/a-15:0/i-22:0/i-22:0) (SMP50072); Cardiolipin Biosynthesis CL(i-12:0/a-15:0/i-22:0/i-24:0) (SMP50073); Cardiolipin Biosynthesis CL(i-12:0/a-15:0/i-24:0/18:2(9Z,11Z)) (SMP50074); Cardiolipin Biosynthesis CL(i-12:0/a-15:0/i-24:0/a-13:0) (SMP50075); Cardiolipin Biosynthesis CL(i-12:0/a-15:0/i-24:0/a-15:0) (SMP50076); Cardiolipin Biosynthesis CL(i-12:0/a-15:0/i-24:0/a-17:0) (SMP50077); Cardiolipin Biosynthesis CL(i-12:0/a-15:0/i-24:0/a-21:0) (SMP50078); Cardiolipin Biosynthesis CL(i-12:0/a-15:0/i-24:0/a-25:0) (SMP50079); Cardiolipin Biosynthesis CL(i-12:0/a-15:0/i-24:0/i-12:0) (SMP50080); Cardiolipin Biosynthesis CL(i-12:0/a-15:0/i-24:0/i-13:0) (SMP50081); Cardiolipin Biosynthesis CL(i-12:0/a-15:0/i-24:0/i-14:0) (SMP50082); Cardiolipin Biosynthesis CL(i-12:0/a-15:0/i-24:0/i-15:0) (SMP50083); Cardiolipin Biosynthesis CL(i-12:0/a-15:0/i-24:0/i-16:0) (SMP50084); Cardiolipin Biosynthesis CL(i-12:0/a-15:0/i-24:0/i-18:0) (SMP50085); Cardiolipin Biosynthesis CL(i-12:0/a-15:0/i-24:0/i-19:0) (SMP50086); Cardiolipin Biosynthesis CL(i-12:0/a-15:0/i-24:0/i-20:0) (SMP50087); Cardiolipin Biosynthesis CL(i-12:0/a-15:0/i-24:0/i-21:0) (SMP50088); Cardiolipin Biosynthesis CL(i-12:0/a-15:0/i-24:0/i-22:0) (SMP50089); Cardiolipin Biosynthesis CL(i-12:0/a-15:0/i-24:0/i-24:0) (SMP50090); Cardiolipin Biosynthesis CL(i-12:0/a-17:0/18:2(9Z,11Z)/18:2(9Z,11Z)) (SMP50091); Cardiolipin Biosynthesis CL(i-12:0/a-17:0/18:2(9Z,11Z)/a-13:0) (SMP50092); Cardiolipin Biosynthesis CL(i-12:0/a-17:0/18:2(9Z,11Z)/a-15:0) (SMP50093); Cardiolipin Biosynthesis CL(i-12:0/a-17:0/18:2(9Z,11Z)/a-17:0) (SMP50094); Cardiolipin Biosynthesis CL(i-12:0/a-17:0/18:2(9Z,11Z)/a-21:0) (SMP50095); Cardiolipin Biosynthesis CL(i-12:0/a-17:0/18:2(9Z,11Z)/a-25:0) (SMP50096); Cardiolipin Biosynthesis CL(i-12:0/a-17:0/18:2(9Z,11Z)/i-12:0) (SMP50097); Cardiolipin Biosynthesis CL(i-12:0/a-17:0/18:2(9Z,11Z)/i-13:0) (SMP50098); Cardiolipin Biosynthesis CL(i-12:0/a-17:0/18:2(9Z,11Z)/i-14:0) (SMP50099); Cardiolipin Biosynthesis CL(i-12:0/a-17:0/18:2(9Z,11Z)/i-15:0) (SMP50100); Cardiolipin Biosynthesis CL(i-12:0/a-17:0/18:2(9Z,11Z)/i-16:0) (SMP50101); Cardiolipin Biosynthesis CL(i-12:0/a-17:0/18:2(9Z,11Z)/i-17:0) (SMP50102); Cardiolipin Biosynthesis CL(i-12:0/a-17:0/18:2(9Z,11Z)/i-18:0) (SMP50103); Cardiolipin Biosynthesis CL(i-12:0/a-17:0/18:2(9Z,11Z)/i-19:0) (SMP50104); Cardiolipin Biosynthesis CL(i-12:0/a-17:0/18:2(9Z,11Z)/i-20:0) (SMP50105); Cardiolipin Biosynthesis CL(i-12:0/a-17:0/18:2(9Z,11Z)/i-21:0) (SMP50106); Cardiolipin Biosynthesis CL(i-12:0/a-17:0/18:2(9Z,11Z)/i-22:0) (SMP50107); Cardiolipin Biosynthesis CL(i-12:0/a-17:0/18:2(9Z,11Z)/i-24:0) (SMP50108); Cardiolipin Biosynthesis CL(i-12:0/a-17:0/a-13:0/18:2(9Z,11Z)) (SMP50109); Cardiolipin Biosynthesis CL(i-12:0/a-17:0/a-13:0/a-13:0) (SMP50110); Cardiolipin Biosynthesis CL(i-12:0/a-17:0/a-13:0/a-15:0) (SMP50111); Cardiolipin Biosynthesis CL(i-12:0/a-17:0/a-13:0/a-17:0) (SMP50112); Cardiolipin Biosynthesis CL(i-12:0/a-17:0/a-13:0/a-21:0) (SMP50113); Cardiolipin Biosynthesis CL(i-12:0/a-17:0/a-13:0/a-25:0) (SMP50114); Cardiolipin Biosynthesis CL(i-12:0/a-17:0/a-13:0/i-12:0) (SMP50115); Cardiolipin Biosynthesis CL(i-12:0/a-17:0/a-13:0/i-13:0) (SMP50116); Cardiolipin Biosynthesis CL(i-12:0/a-17:0/a-13:0/i-14:0) (SMP50117); Cardiolipin Biosynthesis CL(i-12:0/a-17:0/a-13:0/i-15:0) (SMP50118); Cardiolipin Biosynthesis CL(i-12:0/a-17:0/a-13:0/i-16:0) (SMP50119); Cardiolipin Biosynthesis CL(i-12:0/a-17:0/a-13:0/i-17:0) (SMP50120); Cardiolipin Biosynthesis CL(i-12:0/a-17:0/a-13:0/i-18:0) (SMP50121); Cardiolipin Biosynthesis CL(i-12:0/a-17:0/a-13:0/i-19:0) (SMP50122); Cardiolipin Biosynthesis CL(i-12:0/a-17:0/a-13:0/i-20:0) (SMP50123); Cardiolipin Biosynthesis CL(i-12:0/a-17:0/a-13:0/i-21:0) (SMP50124); Cardiolipin Biosynthesis CL(i-12:0/a-17:0/a-13:0/i-22:0) (SMP50125); Cardiolipin Biosynthesis CL(i-12:0/a-17:0/a-13:0/i-24:0) (SMP50126); Cardiolipin Biosynthesis CL(i-12:0/a-17:0/a-15:0/18:2(9Z,11Z)) (SMP50127); Cardiolipin Biosynthesis CL(i-12:0/a-17:0/a-15:0/a-13:0) (SMP50128); Cardiolipin Biosynthesis CL(i-12:0/a-17:0/a-15:0/a-15:0) (SMP50129); Cardiolipin Biosynthesis CL(i-12:0/a-17:0/a-15:0/a-17:0) (SMP50130); Cardiolipin Biosynthesis CL(i-12:0/a-17:0/a-15:0/a-21:0) (SMP50131); Cardiolipin Biosynthesis CL(i-12:0/a-17:0/a-15:0/a-25:0) (SMP50132); Cardiolipin Biosynthesis CL(i-12:0/a-17:0/a-15:0/i-12:0) (SMP50133); Cardiolipin Biosynthesis CL(i-12:0/a-17:0/a-15:0/i-13:0) (SMP50134); Cardiolipin Biosynthesis CL(i-12:0/a-17:0/a-15:0/i-14:0) (SMP50135); Cardiolipin Biosynthesis CL(i-12:0/a-17:0/a-15:0/i-15:0) (SMP50136); Cardiolipin Biosynthesis CL(i-12:0/a-17:0/a-15:0/i-16:0) (SMP50137); Cardiolipin Biosynthesis CL(i-12:0/a-17:0/a-15:0/i-17:0) (SMP50138); Cardiolipin Biosynthesis CL(i-12:0/a-17:0/a-15:0/i-18:0) (SMP50139); Cardiolipin Biosynthesis CL(i-12:0/a-17:0/a-15:0/i-19:0) (SMP50140); Cardiolipin Biosynthesis CL(i-12:0/a-17:0/a-15:0/i-20:0) (SMP50141); Cardiolipin Biosynthesis CL(i-12:0/a-17:0/a-15:0/i-21:0) (SMP50142); Cardiolipin Biosynthesis CL(i-12:0/a-17:0/a-15:0/i-22:0) (SMP50143); Cardiolipin Biosynthesis CL(i-12:0/a-17:0/a-15:0/i-24:0) (SMP50144); Cardiolipin Biosynthesis CL(i-12:0/a-17:0/a-17:0/18:2(9Z,11Z)) (SMP50145); Cardiolipin Biosynthesis CL(i-12:0/a-17:0/a-17:0/a-13:0) (SMP50146); Cardiolipin Biosynthesis CL(i-12:0/a-17:0/a-17:0/a-15:0) (SMP50147); Cardiolipin Biosynthesis CL(i-12:0/a-17:0/a-17:0/a-17:0) (SMP50148); Cardiolipin Biosynthesis CL(i-12:0/a-17:0/a-17:0/a-21:0) (SMP50149); Cardiolipin Biosynthesis CL(i-12:0/a-17:0/a-17:0/a-25:0) (SMP50150); Cardiolipin Biosynthesis CL(i-12:0/a-17:0/a-17:0/i-12:0) (SMP50151); Cardiolipin Biosynthesis CL(i-12:0/a-17:0/a-17:0/i-13:0) (SMP50152); Cardiolipin Biosynthesis CL(i-12:0/a-17:0/a-17:0/i-14:0) (SMP50153); Cardiolipin Biosynthesis CL(i-12:0/a-17:0/a-17:0/i-15:0) (SMP50154); Cardiolipin Biosynthesis CL(i-12:0/a-17:0/a-17:0/i-16:0) (SMP50155); Cardiolipin Biosynthesis CL(i-12:0/a-17:0/a-17:0/i-17:0) (SMP50156); Cardiolipin Biosynthesis CL(i-12:0/a-17:0/a-17:0/i-18:0) (SMP50157); Cardiolipin Biosynthesis CL(i-12:0/a-17:0/a-17:0/i-19:0) (SMP50158); Cardiolipin Biosynthesis CL(i-12:0/a-17:0/a-17:0/i-20:0) (SMP50159); Cardiolipin Biosynthesis CL(i-12:0/a-17:0/a-17:0/i-21:0) (SMP50160); Cardiolipin Biosynthesis CL(i-12:0/a-17:0/a-17:0/i-22:0) (SMP50161); Cardiolipin Biosynthesis CL(i-12:0/a-17:0/a-17:0/i-24:0) (SMP50162); Cardiolipin Biosynthesis CL(i-12:0/a-17:0/a-21:0/18:2(9Z,11Z)) (SMP50163); Cardiolipin Biosynthesis CL(i-12:0/a-17:0/a-21:0/a-13:0) (SMP50164); Cardiolipin Biosynthesis CL(i-12:0/a-17:0/a-21:0/a-15:0) (SMP50165); Cardiolipin Biosynthesis CL(i-12:0/a-17:0/a-21:0/a-17:0) (SMP50166); Cardiolipin Biosynthesis CL(i-12:0/a-17:0/a-21:0/a-21:0) (SMP50167); Cardiolipin Biosynthesis CL(i-12:0/a-17:0/a-21:0/a-25:0) (SMP50168); Cardiolipin Biosynthesis CL(i-12:0/a-17:0/a-21:0/i-12:0) (SMP50169); Cardiolipin Biosynthesis CL(i-12:0/a-17:0/a-21:0/i-13:0) (SMP50170); Cardiolipin Biosynthesis CL(i-12:0/a-17:0/a-21:0/i-14:0) (SMP50171); Cardiolipin Biosynthesis CL(i-12:0/a-17:0/a-21:0/i-15:0) (SMP50172); Cardiolipin Biosynthesis CL(i-12:0/a-17:0/a-21:0/i-16:0) (SMP50173); Cardiolipin Biosynthesis CL(i-12:0/a-17:0/a-21:0/i-17:0) (SMP50174); Cardiolipin Biosynthesis CL(i-12:0/a-17:0/a-21:0/i-18:0) (SMP50175); Cardiolipin Biosynthesis CL(i-12:0/a-17:0/a-21:0/i-19:0) (SMP50176); Cardiolipin Biosynthesis CL(i-12:0/a-17:0/a-21:0/i-20:0) (SMP50177); Cardiolipin Biosynthesis CL(i-12:0/a-17:0/a-21:0/i-21:0) (SMP50178); Cardiolipin Biosynthesis CL(i-12:0/a-17:0/a-21:0/i-22:0) (SMP50179); Cardiolipin Biosynthesis CL(i-12:0/a-17:0/a-21:0/i-24:0) (SMP50180); Cardiolipin Biosynthesis CL(i-12:0/a-17:0/a-25:0/18:2(9Z,11Z)) (SMP50181); Cardiolipin Biosynthesis CL(i-12:0/a-17:0/a-25:0/a-13:0) (SMP50182); Cardiolipin Biosynthesis CL(i-12:0/a-17:0/a-25:0/a-15:0) (SMP50183); Cardiolipin Biosynthesis CL(i-12:0/a-17:0/a-25:0/a-17:0) (SMP50184); Cardiolipin Biosynthesis CL(i-12:0/a-17:0/a-25:0/a-21:0) (SMP50185); Cardiolipin Biosynthesis CL(i-12:0/a-17:0/a-25:0/a-25:0) (SMP50186); Cardiolipin Biosynthesis CL(i-12:0/a-17:0/a-25:0/i-12:0) (SMP50187); Cardiolipin Biosynthesis CL(i-12:0/a-17:0/a-25:0/i-13:0) (SMP50188); Cardiolipin Biosynthesis CL(i-12:0/a-17:0/a-25:0/i-14:0) (SMP50189); Cardiolipin Biosynthesis CL(i-12:0/a-17:0/a-25:0/i-15:0) (SMP50190); Cardiolipin Biosynthesis CL(i-12:0/a-17:0/a-25:0/i-16:0) (SMP50191); Cardiolipin Biosynthesis CL(i-12:0/a-17:0/a-25:0/i-17:0) (SMP50192); Cardiolipin Biosynthesis CL(i-12:0/a-17:0/a-25:0/i-18:0) (SMP50193); Cardiolipin Biosynthesis CL(i-12:0/a-17:0/a-25:0/i-19:0) (SMP50194); Cardiolipin Biosynthesis CL(i-12:0/a-17:0/a-25:0/i-20:0) (SMP50195); Cardiolipin Biosynthesis CL(i-12:0/a-17:0/a-25:0/i-21:0) (SMP50196); Cardiolipin Biosynthesis CL(i-12:0/a-17:0/a-25:0/i-22:0) (SMP50197); Cardiolipin Biosynthesis CL(i-12:0/a-17:0/a-25:0/i-24:0) (SMP50198); Cardiolipin Biosynthesis CL(i-12:0/a-17:0/i-12:0/18:2(9Z,11Z)) (SMP50199); Cardiolipin Biosynthesis CL(i-12:0/a-17:0/i-12:0/a-13:0) (SMP50200); Cardiolipin Biosynthesis CL(i-12:0/a-17:0/i-12:0/a-15:0) (SMP50201); Cardiolipin Biosynthesis CL(i-12:0/a-17:0/i-12:0/a-17:0) (SMP50202); Cardiolipin Biosynthesis CL(i-12:0/a-17:0/i-12:0/a-21:0) (SMP50203); Cardiolipin Biosynthesis CL(i-12:0/a-17:0/i-12:0/a-25:0) (SMP50204)

Protein: Phosphatidate cytidylyltransferase 2 (gene CDS2, UniProt O95674, HMDBP00746, locus 20p13); also called CDP-DAG synthase 2, CDP-DG synthase 2, CDP-diacylglycerol synthase 2, CDP-diglyceride pyrophosphorylase 2, CDP-diglyceride synthase 2, CDS 2, CTP:phosphatidate cytidylyltransferase 2 (part 49 of 91)